One subsystem of 471876.6 (emmamglass/PATHGENN), a genome-scale metabolic model of Streptococcus pyogenes NZ131: 5 reactions and 6 genes.
The model file names no subsystems; reactions are grouped by the subsystem or pathway that their identifiers have in BiGG, VMH, KEGG or MetaCyc, so a group may be only a fragment of its pathway.
Gene identifiers with a prefix, such as spy:SPy_2090, appear to be sequence matches in KEGG and can belong to other species.

reaction | equation | compartment | EC | gene rule | PMID
N-Formimino-L-glutamate formiminohydrolase | Formamide + L-Glutamate -> N-Formimino-L-glutamate + H2O | cytosol | 3.5.3.8 | spy:SPy_2090 | -
5-Formiminotetrahydrofolate:L-glutamate N-formiminotransferase | 5-Formiminotetrahydrofolate + L-Glutamate <-> Tetrahydrofolate + N-Formimino-L-glutamate | cytosol | 2.1.2.5 | spg:SpyM3_1774 or acf:AciM339_1462 | -
4,5-Dihydro-4-oxo-5-imidazolepropanoate hydro-lyase | 4-Imidazolone-5-propanoate <-> Urocanate + H2O | cytosol | 4.2.1.49 | soz:Spy49_1724 | -
4-imidazolone-5-propanoate amidohydrolase | H2O + 4-Imidazolone-5-propanoate -> N-Formimino-L-glutamate | cytosol | 3.5.2.7 | soz:Spy49_1723c | -
L-Histidine Ammonia-Lyase (Urocanate-Forming) | L-Histidine -> Urocanate + NH3 | cytosol | 4.3.1.3 | soz:Spy49_1730 | -

Genes: spy:SPy_2090, soz:Spy49_1724, soz:Spy49_1723c, soz:Spy49_1730, spg:SpyM3_1774, acf:AciM339_1462

Subsystem: Histidine metabolism